# Riboflavin metabolism - Chlamydia psittaci Mat116
KEGG pathway cpsa00740
Organism: Chlamydia psittaci Mat116 (Prokaryotes > Bacteria > Chlamydiota > Chlamydia)
The steps and any description are KEGG's general ones. This genome's genes are matched to them by orthology.
Class: Metabolism > Metabolism of cofactors and vitamins

Riboflavin biosynthesis, plants and bacteria, GTP => riboflavin/FMN/FAD (module M00125, partly present):
Step 1: GTP => 2,5-Diamino-6-(5-phospho-D-ribosylamino)pyrimidin-4(3H)-one. GTP + 4 H2O <=> Formate + 2,5-Diamino-6-(5-phospho-D-ribosylamino)pyrimidin-4(3H)-one + 2 Orthophosphate (R00425, EC 3.5.4.25). Catalysed by 3,4-dihydroxy 2-butanone 4-phosphate synthase / GTP cyclohydrolase II: AO9_04600.
Step 2: 2,5-Diamino-6-(5-phospho-D-ribosylamino)pyrimidin-4(3H)-one => 5-Amino-6-(5'-phosphoribosylamino)uracil. 2,5-Diamino-6-(5-phospho-D-ribosylamino)pyrimidin-4(3H)-one + H2O <=> 5-Amino-6-(5'-phosphoribosylamino)uracil + Ammonia (R03459, EC 3.5.4.26). Catalysed by diaminohydroxyphosphoribosylaminopyrimidine deaminase / 5-amino-6-(5-phosphoribosylamino)uracil reductase: AO9_04605.
Step 3: 5-Amino-6-(5'-phosphoribosylamino)uracil => 5-Amino-6-(5'-phospho-D-ribitylamino)uracil. 5-Amino-6-(5'-phospho-D-ribitylamino)uracil + NADP+ <=> 5-Amino-6-(5'-phosphoribosylamino)uracil + NADPH + H+ (R03458, EC 1.1.1.193). Catalysed by diaminohydroxyphosphoribosylaminopyrimidine deaminase / 5-amino-6-(5-phosphoribosylamino)uracil reductase: AO9_04605.
Step 4: 5-Amino-6-(5'-phospho-D-ribitylamino)uracil => 5-Amino-6-(1-D-ribitylamino)uracil. Reaction R07280. No gene is listed for this step.
Step 5: New starting compound: D-Ribulose 5-phosphate => L-3,4-Dihydroxybutan-2-one 4-phosphate. D-Ribulose 5-phosphate <=> L-3,4-Dihydroxybutan-2-one 4-phosphate + Formate (R07281, EC 4.1.99.12). Catalysed by 3,4-dihydroxy 2-butanone 4-phosphate synthase / GTP cyclohydrolase II: AO9_04600.
Step 6: 5-Amino-6-(1-D-ribitylamino)uracil + L-3,4-Dihydroxybutan-2-one 4-phosphate => 6,7-Dimethyl-8-(D-ribityl)lumazine. 5-Amino-6-(1-D-ribitylamino)uracil + L-3,4-Dihydroxybutan-2-one 4-phosphate <=> 6,7-Dimethyl-8-(D-ribityl)lumazine + 2 H2O + Orthophosphate (R04457, EC 2.5.1.78). Catalysed by 6,7-dimethyl-8-ribityllumazine synthase: ribH (AO9_04595).
Step 7: 6,7-Dimethyl-8-(D-ribityl)lumazine => Riboflavin. 2 6,7-Dimethyl-8-(D-ribityl)lumazine <=> Riboflavin + 5-Amino-6-(1-D-ribitylamino)uracil (R00066, EC 2.5.1.9). Catalysed by riboflavin synthase: AO9_01145.
Step 8: Riboflavin => FMN. ATP + Riboflavin <=> ADP + FMN (R00549, EC 2.7.1.26). Catalysed by riboflavin kinase / FMN adenylyltransferase: AO9_02425.
Step 9: FMN => FAD. ATP + FMN <=> Diphosphate + FAD (R00161, EC 2.7.7.2). Catalysed by riboflavin kinase / FMN adenylyltransferase: AO9_02425.

Further reactions:
  Dimethylallyl phosphate + Reduced FMN => Prenylated FMNH2. Dimethylallyl phosphate + Reduced FMN <=> Prenylated FMNH2 + Orthophosphate (R11225, EC 2.5.1.129). Catalysed by flavin prenyltransferase: AO9_02710.
  Prenol => Dimethylallyl phosphate. Prenol + ATP <=> Dimethylallyl phosphate + ADP (R12897, EC 2.7.1.-). Catalysed by hydroxyethylthiazole kinase: AO9_01100.
